AGORA2 Acinetobacter calcoaceticus subsp anitratus XM1570: Methionine and cysteine metabolism
Organism: Acinetobacter calcoaceticus subsp anitratus XM1570
26 reactions and 44 genes.

1. homoserine O-trans-acetylase (HSERTA), EC 2.3.1.31
   Acetyl-CoA + L-homoserine <=> O-Acetyl-L-homoserine + CoA  (cytosol)
   Genes: 1235833.3.2889.peg

2. O-acetylhomoserine (thiol)-lyase (AHSERL2), EC 2.5.1.49
   O-Acetyl-L-homoserine + Hydrogen sulfide => Acetate + H+ + L-homocysteine  (cytosol)
   Genes: 1235833.3.2333.peg or 1235833.3.3260.peg

3. O-Acetyl-L-homoserine acetate-lyase (AHSERL3), EC 2.5.1.49
   O-Acetyl-L-homoserine + Reduced thioredoxin + thiosulfate(2-) <=> Acetate + H+ + L-homocysteine + Sulfite + Oxidized thioredoxin  (cytosol)
   Genes: B855_RS17595 or B855_RS12790

4. cysteine synthase (Thiosulfate) (CYSS3r), EC 2.5.1.47
   O-Acetyl-L-serine + Reduced thioredoxin + thiosulfate(2-) <=> Acetate + L-cysteine + H+ + Sulfite + Oxidized thioredoxin  (cytosol)
   Genes: B855_RS14195 or B855_RS04750

5. Cysteine Desulfhydrase (CYSDS), EC 4.4.1.1
   L-cysteine + H2O => Hydrogen sulfide + Ammonium + Pyruvate  (cytosol)
   Genes: B855_RS12045 or WP_017481669.1

6. cysteine synthase (CYSS), EC 2.5.1.47
   O-Acetyl-L-serine + Hydrogen sulfide => Acetate + L-cysteine + H+  (cytosol)
   Genes: 1235833.3.2608_5.peg or 1235833.3.3594_7.peg or 1235833.3.781_5.peg

7. O-succinylhomoserine lyase (H2S), irreversible (SHSL2), EC 4.2.99.9
   Hydrogen sulfide + O-Succinyl-L-homoserine => H+ + L-homocysteine + Succinate  (cytosol)
   Genes: B855_RS12790 or WP_025468526.1 or B855_RS17595

8. Adenosylhomocysteinase (AHC), EC 3.3.1.1
   S-Adenosyl-L-homocysteine + H2O <=> Adenosine + L-homocysteine  (cytosol)
   Genes: (B855_RS02900 or WP_017480725.1) or (WP_017481804.1 or WP_017480700.1 or WP_017480606.1 or B855_RS13300)

9. Cystathionine Beta-Synthase (CYSTS), EC 4.2.1.22
   L-homocysteine + L-serine => L-cystathionine + H2O  (cytosol)
   Genes: 1235833.3.2608_5.peg or 1235833.3.3594_7.peg or 1235833.3.781_5.peg

10. cystathionine b-lyase (CYSTL), EC 4.4.1.8
   L-cystathionine + H2O => L-homocysteine + Ammonium + Pyruvate  (cytosol)
   Genes: 1235833.3.2189_18.peg

11. homocysteine S-methyltransferase (HCYSMT), EC 2.1.1.10
   S-Adenosyl-L-methionine + L-homocysteine => S-Adenosyl-L-homocysteine + H+ + L-methionine  (cytosol)
   Genes: 1235833.3.1465.peg

12. Methyltransferase (5MTHCYST), EC 2.1.1.-
   5 Methyltetrahydropteroyltri L glutamate + S-Adenosyl-L-homocysteine + H+ <=> S-Adenosyl-L-methionine + Tetrahydropteroyltri L glutamate  (cytosol)
   Genes: WP_017481281.1 or B855_RS07330

13. S-adenosyl-L-methionine:S-adenosyl-L-methionine 3-amino-3-carboxypropyltransferase (AMTH3A3CPT)
   3 S-Adenosyl-L-methionine <=> 3 5-Methylthioadenosine + 4 H+ + Nicotianamine  (cytosol)
   Genes: B855_RS14195 or B855_RS04750

14. S-adenosylhomocysteine nucleosidase reversible (AHCYSNS_r), EC 3.2.2.9
   S-Adenosyl-L-homocysteine + H2O <=> Adenine + S-Ribosyl-L-homocysteine  (cytosol)
   Genes: (B855_RS18995 or B855_RS07560) and (B855_RS18995 or B855_RS07560)

15. Methionine Adenosyltransferase (METAT), EC 2.5.1.6
   ATP + H2O + L-methionine => S-Adenosyl-L-methionine + phosphate + Diphosphate  (cytosol)
   Genes: B855_RS18245

16. L-methionine-S-oxide reductase, reversible (METSOXR1r), EC 1.8.4.13, 1.8.4.14
   L-Methionine Sulfoxide + Reduced thioredoxin <=> H2O + L-methionine + Oxidized thioredoxin  (cytosol)
   Genes: B855_RS20025 or B855_RS20005 or B855_RS16115 or B855_RS15555

17. Homocysteine Methyltransferase (HCYSMT2), EC 2.1.1.10
   L-homocysteine + S-Methyl-L-methionine => H+ + 2 L-methionine  (cytosol)
   Genes: B855_RS08330 or WP_005803054.1

18. Methionine Synthase (METS), EC 2.1.1.13
   5-Methyltetrahydrofolate + L-homocysteine => H+ + L-methionine + 5,6,7,8-Tetrahydrofolate  (cytosol)
   Genes: 1235833.3.1512.peg

19. 5 methyltetrahydropteroyltriglutamate homocysteine S methyltransferase (MTHPTGHM), EC 2.1.1.14
   5 Methyltetrahydropteroyltri L glutamate + L-homocysteine => L-methionine + Tetrahydropteroyltri L glutamate  (cytosol)
   Genes: 1235833.3.1276_18.peg

20. 3-sulfolactate bisulfite-lyase (SLBSL)
   3-Sulfolactate <=> H+ + Pyruvate + Sulfite  (cytosol)
   Genes: WP_005067992.1 or B855_RS02070 or WP_005803119.1 or WP_017480656.1

21. 3-Mercaptopyruvate:Cyanide Sulfurtransferase (HMR_6515), EC 2.8.1.2
   3-mercaptopyruvate + Sulfite => Pyruvate + thiosulfate(2-)  (cytosol)
   Genes: B855_RS18310

22. 3-Mercaptolactate:NAD+ Oxidoreductase (MCLOR), EC 1.1.1.27
   3-Mercaptolactate + NAD+ <=> H+ + 3-mercaptopyruvate + NADH  (cytosol)
   Genes: B855_RS18750

23. 3-Mercaptopyruvate Sulfurtransferase (MCPST), EC 2.8.1.2
   hydrogen cyanide + 3-mercaptopyruvate => H+ + Pyruvate + thiocyanate  (cytosol)
   Genes: B855_RS18310

24. RE3009C
   Phosphoadenosine phosphosulfate + Reduced thioredoxin => 2 H+ + adenosine 3,5-bismonophosphate(4-) + Sulfite + Oxidized thioredoxin  (cytosol)
   Genes: B855_RS16695 and B855_RS16695

25. Serine acetyltransferase (EC 2.3.1.30) (SERATi)
   Acetyl-CoA + L-serine => O-Acetyl-L-serine + CoA  (cytosol)
   Genes: 1235833.3.2027_1.peg or 1235833.3.2084_1.peg

26. L-Serine Ammonia-Lyase Ec:4.3.1.17 (r0060)
   L-serine => Ammonium + Pyruvate  (cytosol)
   Genes: B855_RS10680 and B855_RS10680